Cysteine Metabolism in Corynebacterium aurimucosum 1237 CAUR
Subsystem of EMBL GEMs Corynebacterium aurimucosum 1237 CAUR, a genome-scale metabolic model of Corynebacterium aurimucosum 1237 CAUR. It holds 7 reactions and 11 genes.
The model file names no subsystems; reactions are grouped by the subsystem or pathway that their identifiers have in BiGG, VMH, KEGG or MetaCyc, so a group may be only a fragment of its pathway.

1. Alanyl aminopeptidase (cys-gly) (AMPTASECG), EC 3.4.13.18
   Cys-Gly + H2O => L-Cysteine + Glycine  (cytosol)
   Genes: WP_049361045.1 or WP_049361658.1

2. Sulfate adenyltransferase (SADT2), EC 2.7.7.4
   ATP + GTP + H2O + Sulfate => Adenosine 5'-phosphosulfate + GDP + Phosphate + Diphosphate  (cytosol)
   Genes: WP_023020538.1 or (WP_049360402.1 and WP_049360404.1)

3. Adenylyl-sulfate kinase (ADSK), EC 2.7.1.25
   Adenosine 5'-phosphosulfate + ATP => ADP + H+ + 3'-Phosphoadenylyl sulfate  (cytosol)
   Genes: WP_049360402.1 and WP_049360404.1

4. Phosphoadenylyl-sulfate reductase (thioredoxin) (PAPSR), EC 1.8.4.8
   3'-Phosphoadenylyl sulfate + Reduced thioredoxin => 2 H+ + Adenosine 3',5'-bisphosphate + Sulfite + Oxidized thioredoxin  (cytosol)
   Genes: WP_049359078.1 or WP_049360453.1

5. 3',5'-bisphosphate nucleotidase (BPNT), EC 3.1.3.7
   H2O + Adenosine 3',5'-bisphosphate => AMP + Phosphate  (cytosol)
   Genes: WP_049358591.1

6. Serine O-acetyltransferase (SERAT), EC 2.3.1.30
   Acetyl-CoA + L-Serine <=> O-Acetyl-L-serine + CoA  (cytosol)
   Genes: WP_049361288.1

7. Cysteine synthase (CYSS), EC 2.5.1.65
   O-Acetyl-L-serine + Hydrogen sulfide => Acetate + L-Cysteine + H+  (cytosol)
   Genes: WP_049361289.1 or WP_080971156.1